C_scindens_ATCC35704 (cumbof/muODE): inosine 5'-phosphate degradation
Organism: an organism or community that the file does not name
13 reactions and 3 genes.

1. IMP:NAD+ oxidoreductase, EC 1.1.1.205
   H2O + NAD + IMP ⇌ H+ + NADH + XMP  (cytosol)
   Genes: CP036170_1_2632 or CP036170_1_3487

2. Adenosine:phosphate alpha-D-ribosyltransferase, EC 2.4.2.1
   Phosphate + Adenosine ⇌ Adenine + Ribose 1-phosphate  (cytosol)
   Genes: CP036170_1_2782

3. Deoxyadenosine:orthophosphate ribosyltransferase, EC 2.4.2.1
   Phosphate + Deoxyadenosine ⇌ Adenine + deoxyribose-1-phosphate  (cytosol)
   Genes: CP036170_1_2782

4. Deoxyguanosine:orthophosphate ribosyltransferase, EC 2.4.2.1
   Phosphate + Deoxyguanosine ⇌ Guanine + deoxyribose-1-phosphate  (cytosol)
   Genes: CP036170_1_2782

5. guanosine:phosphate alpha-D-ribosyltransferase, EC 2.4.2.1
   Phosphate + Guanosine ⇌ Ribose 1-phosphate + Guanine  (cytosol)
   Genes: CP036170_1_2782

6. inosine:phosphate alpha-D-ribosyltransferase, EC 2.4.2.1
   Phosphate + Inosine ⇌ Ribose 1-phosphate + HYXN  (cytosol)
   Genes: CP036170_1_2782

7. Deoxyinosine:orthophosphate ribosyltransferase, EC 2.4.2.1
   Phosphate + Deoxyinosine ⇌ HYXN + deoxyribose-1-phosphate  (cytosol)
   Genes: CP036170_1_2782

8. deoxyuridine:orthophosphate 2-deoxy-D-ribosyltransferase, EC 2.4.2.3, 2.4.2.2
   Phosphate + Deoxyuridine ⇌ Uracil + deoxyribose-1-phosphate  (cytosol)
   Genes: CP036170_1_2782

9. purine-nucleoside:phosphate ribosyltransferase, EC 2.4.2.1
   Phosphate + Nebularine ⇌ Ribose 1-phosphate + Purine  (cytosol)
   Genes: CP036170_1_2782

10. N-Ribosylnicotinamide:orthophosphate ribosyltransferase, EC 2.4.2.1
   Phosphate + N-Ribosylnicotinamide → H+ + Ribose 1-phosphate + Nicotinamide  (cytosol)
   Genes: CP036170_1_2782

11. Nicotinate D-ribonucleoside:orthophosphate ribosyltransferase, EC 2.4.2.1
   Phosphate + Nicotinate D-ribonucleoside → H+ + Ribose 1-phosphate + Niacin  (cytosol)
   Genes: CP036170_1_2782

12. Xanthosine:orthophosphate ribosyltransferase, EC 2.4.2.1
   Phosphate + Xanthosine → Ribose 1-phosphate + XAN  (cytosol)
   Genes: CP036170_1_2782

13. 6-thioinosine 5'-monophosphate:NAD+ oxidoreductase, EC 1.1.1.205
   H2O + NAD + 6-Thioinosine 5'-monophosphate ⇌ H+ + NADH + 6-Thioxanthine 5'-monophosphate  (cytosol)
   Genes: CP036170_1_2632 or CP036170_1_3487